AGORA2 Alistipes shahii WAL 8301: Pentose and glucuronate interconversions
Organism: Alistipes shahii WAL 8301
11 reactions and 15 genes.

1. arabinose-5-phosphate isomerase, EC 5.3.1.13
   D-ribulose 5-phosphate(2-) <=> D-Arabinose 5-phosphate  (cytosol)
   Genes: g.3099.peg.699 or g.3099.peg.1933

2. L-arabinose isomerase, EC 5.3.1.4
   L-arabinose <=> L-Ribulose  (cytosol)
   Genes: g.3099.peg.461 or g.3099.peg.1714

3. glucuronate isomerase (D-glucuronate), EC 5.3.1.12
   D-glucuronate <=> D-Fructuronate  (cytosol)
   Genes: g.3099.peg.953

4. Mannonate oxidoreductase, EC 1.1.1.57
   D-Mannonate + NAD+ <=> D-Fructuronate + H+ + NADH  (cytosol)
   Genes: g.3099.peg.1269

5. glucuronate isomerase (D-galacturonate), EC 5.3.1.12
   D-Galacturonate <=> D-Tagaturonate  (cytosol)
   Genes: g.3099.peg.953

6. tagaturonate reductase, EC 1.1.1.58
   D-Altronate + NAD+ <=> H+ + NADH + D-Tagaturonate  (cytosol)
   Genes: g.3099.peg.385

7. D-mannonate hydrolyase, EC 4.2.1.8
   D-Mannonate => 2-Dehydro-3-deoxy-D-gluconate + H2O  (cytosol)
   Genes: g.3099.peg.1673

8. L-ribulose-5-phosphate 3-epimerase, EC 5.1.3.22, 5.-.-.-
   L-Ribulose 5-phosphate <=> L-Xylulose 5-phosphate  (cytosol)
   Genes: 717959.3.452_38.peg

9. L-ribulose-phosphate 4-epimerase, EC 5.1.3.4
   L-Ribulose 5-phosphate <=> D-xylulose 5-phosphate(2-)  (cytosol)
   Genes: g.3099.peg.2306 or g.3099.peg.1862 or g.3099.peg.737

10. UDPglucoseNAD+ oxidoreductase, EC 1.1.1.22
   H2O + 2 NAD+ + UDPglucose <=> 3 H+ + 2 NADH + UDP-D-glucuronate  (cytosol)
   Genes: g.3099.peg.103 or g.3099.peg.2912

11. xylose isomerase, EC 5.3.1.5
   aldehydo-D-xylose <=> D-xylulose  (cytosol)
   Genes: g.3099.peg.2353

Genes: g.3099.peg.699, g.3099.peg.1933, g.3099.peg.461, g.3099.peg.1714, g.3099.peg.953, g.3099.peg.1269, g.3099.peg.1673, 717959.3.452_38.peg, g.3099.peg.2306, g.3099.peg.1862, g.3099.peg.737, g.3099.peg.385, g.3099.peg.103, g.3099.peg.2912, g.3099.peg.2353